One subsystem of AUG15_reduced_model_CF_ZeLa_P4_Bio144 (LewisLabUCSD/iCHO3K), a genome-scale metabolic model of an organism or community that the file does not name: 35 reactions and 9 genes.

1. Gamma-glutamyl hydrolase (10FTHF7GLU), lysosomal
   h2o + 10-formyltetrahydrofolate-[glu](7) -> l-glutamate(1-) + 10-formyltetrahydrofolate-[glu](6)  (lysosome)
   Genes: Ggh

2. Gamma-glutamyl hydrolase (10FTHF6GLU), lysosomal
   h2o + 10-formyltetrahydrofolate-[glu](6) -> l-glutamate(1-) + 10-formyltetrahydrofolate-[glu](5)  (lysosome)
   Genes: Ggh

3. Gamma-glutamyl hydrolase (10FTHF5GLU), lysosomal
   4 h2o + 10-formyltetrahydrofolate-[glu](5) -> 4 l-glutamate(1-) + 10-formyltetrahydrofolate  (lysosome)
   Genes: Ggh

4. Gamma-glutamyl hydrolase (7DHF), lysosomal
   h2o + heptaglutamyl folate (dhf) -> l-glutamate(1-) + haxglutamyl folate (dhf)  (lysosome)
   Genes: Ggh

5. Gamma-glutamyl hydrolase (6DHF), lysosomal
   h2o + haxglutamyl folate (dhf) -> l-glutamate(1-) + pentaglutamyl folate (dhf)  (lysosome)
   Genes: Ggh

6. Gamma-glutamyl hydrolase (5DHF), lysosomal
   4 h2o + pentaglutamyl folate (dhf) -> 4 l-glutamate(1-) + 7,8-dihydrofolate  (lysosome)
   Genes: Ggh

7. Gamma-glutamyl hydrolase (7THF), lysosomal
   h2o + heptaglutamyl folate (thf) -> l-glutamate(1-) + hexaglutamyl folate (thf)  (lysosome)
   Genes: Ggh

8. Gamma-glutamyl hydrolase (6THF), lysosomal
   h2o + hexaglutamyl folate (thf) -> l-glutamate(1-) + pentaglutamyl folate (thf)  (lysosome)
   Genes: Ggh

9. Gamma-glutamyl hydrolase (5THF), lysosomal
   4 h2o + pentaglutamyl folate (thf) -> 4 l-glutamate(1-) + 5,6,7,8-tetrahydrofolate  (lysosome)
   Genes: Ggh

10. methylenetetrahydrofolate dehydrogenase (NADP), EC 1.5.1.5
   NADP+ + 5,10-methylenetetrahydrofolate <-> NADPH + 5,10-methenyltetrahydrofolate  (cytosol)
   Genes: Mthfd1

11. methenyltetrahydrofolate cyclohydrolase, EC 1.5.1.15, 3.5.4.9
   h2o + 5,10-methenyltetrahydrofolate <-> H+ + 10-formyltetrahydrofolate  (cytosol)
   Genes: Mthfd1

12. folylpolyglutamate synthetase (10fthf)
   4 atp c10h12n5o13p3 + 4 l-glutamate(1-) + 10-formyltetrahydrofolate -> 4 H+ + 4 phosphate + 4 adp c10h12n5o10p2 + 10-formyltetrahydrofolate-[glu](5)  (cytosol)
   Genes: Fpgs

13. folylpolyglutamate synthetase (10fthf)
   atp c10h12n5o13p3 + l-glutamate(1-) + 10-formyltetrahydrofolate-[glu](5) -> H+ + phosphate + adp c10h12n5o10p2 + 10-formyltetrahydrofolate-[glu](6)  (cytosol)
   Genes: Fpgs

14. folylpolyglutamate synthetase (10fthf)
   atp c10h12n5o13p3 + l-glutamate(1-) + 10-formyltetrahydrofolate-[glu](6) -> H+ + phosphate + adp c10h12n5o10p2 + 10-formyltetrahydrofolate-[glu](7)  (cytosol)
   Genes: Fpgs

15. methylenetetrahydrofolate dehydrogenase (NAD), EC 1.5.1.15
   NAD+ + 5,10-methylenetetrahydrofolate <-> NADH + 5,10-methenyltetrahydrofolate  (cytosol)
   Genes: Mthfd2 or Mthfd1l or LOC100760811

16. methylenetetrahydrofolate dehydrogenase (NAD), mitochondrial, EC 1.5.1.15
   NAD+ + 5,10-methylenetetrahydrofolate <-> NADH + 5,10-methenyltetrahydrofolate  (mitochondrion)
   Genes: Mthfd2 or LOC100760811

17. methenyltetrahydrifikate cyclohydrolase, mitochondrial, EC 1.5.1.15, 3.5.4.9
   h2o + 5,10-methenyltetrahydrofolate <-> H+ + 10-formyltetrahydrofolate  (mitochondrion)
   Genes: Mthfd2 or Mthfd1l or LOC100760811

18. formyltetrahydrofolate dehydrogenase, mitochondrial
   h2o + NADP+ + 10-formyltetrahydrofolate -> H+ + co2 + NADPH + 5,6,7,8-tetrahydrofolate  (mitochondrion)
   Genes: Aldh1l2

19. dihydrofolate reductase, mitochondrial
   H+ + NADPH + 7,8-dihydrofolate <-> NADP+ + 5,6,7,8-tetrahydrofolate  (mitochondrion)
   Genes: Dhfr

20. dihydrofolate reductase, NAD
   H+ + NADH + 7,8-dihydrofolate <-> NAD+ + 5,6,7,8-tetrahydrofolate  (mitochondrion)
   Genes: Dhfr

21. formate-tetrahydrofolate ligase, mitochondrial
   atp c10h12n5o13p3 + 5,6,7,8-tetrahydrofolate + formate -> adp c10h12n5o10p2 + phosphate + 10-formyltetrahydrofolate  (mitochondrion)
   Genes: Mthfd1l

22. methylenetetrahydrofolate dehydrogenase (NADP), mitochondrial, EC 1.5.1.5
   NADP+ + 5,10-methylenetetrahydrofolate <-> NADPH + 5,10-methenyltetrahydrofolate  (mitochondrion)
   Genes: Mthfd2 or Mthfd1l or LOC100760811

23. 5,10-methylenetetrahydrofolatereductase (NADPH), EC 1.5.1.20
   2 H+ + NADPH + 5,10-methylenetetrahydrofolate -> NADP+ + 5-methyltetrahydrofolate  (cytosol)
   Genes: Mthfr

24. Dihydrofolate:NADP+ oxidoreductase One carbon pool by folate / Folate biosynthesis EC:1.5.1.3
   NADPH + folate -> NADP+ + 7,8-dihydrofolate  (mitochondrion)
   Genes: Dhfr

25. dihydrofolate reductase, EC 1.5.1.3
   H+ + NADPH + 7,8-dihydrofolate <-> NADP+ + 5,6,7,8-tetrahydrofolate  (cytosol)
   Genes: Dhfr

26. folylpolyglutamate synthetase
   4 atp c10h12n5o13p3 + 4 l-glutamate(1-) + 5,6,7,8-tetrahydrofolate -> 4 H+ + 4 phosphate + 4 adp c10h12n5o10p2 + pentaglutamyl folate (thf)  (cytosol)
   Genes: Fpgs

27. folylpolyglutamate synthetase
   atp c10h12n5o13p3 + l-glutamate(1-) + pentaglutamyl folate (thf) -> H+ + phosphate + adp c10h12n5o10p2 + hexaglutamyl folate (thf)  (cytosol)
   Genes: Fpgs

28. folylpolyglutamate synthetase
   atp c10h12n5o13p3 + l-glutamate(1-) + hexaglutamyl folate (thf) -> H+ + phosphate + adp c10h12n5o10p2 + heptaglutamyl folate (thf)  (cytosol)
   Genes: Fpgs

29. Formate-tetrahydrofolate ligase
   atp c10h12n5o13p3 + formate + 5,6,7,8-tetrahydrofolate -> phosphate + adp c10h12n5o10p2 + 10-formyltetrahydrofolate  (cytosol)
   Genes: Mthfd1

30. 5,6,7,8-Tetrahydrofolate:NAD+ oxidoreductase One carbon pool by folate EC:1.5.1.3
   H+ + NADH + 7,8-dihydrofolate -> NAD+ + 5,6,7,8-tetrahydrofolate  (cytosol)
   Genes: Dhfr

31. folate reductase, EC 1.5.1.3
   NADPH + folate -> NADP+ + 7,8-dihydrofolate  (cytosol)
   Genes: Dhfr

32. folylpolyglutamate synthetase (DHF)
   4 atp c10h12n5o13p3 + 4 l-glutamate(1-) + 7,8-dihydrofolate -> 4 H+ + 4 phosphate + 4 adp c10h12n5o10p2 + pentaglutamyl folate (dhf)  (cytosol)
   Genes: Fpgs

33. folylpolyglutamate synthetase (DHF)
   atp c10h12n5o13p3 + l-glutamate(1-) + pentaglutamyl folate (dhf) -> H+ + phosphate + adp c10h12n5o10p2 + haxglutamyl folate (dhf)  (cytosol)
   Genes: Fpgs

34. folylpolyglutamate synthetase (DHF)
   atp c10h12n5o13p3 + l-glutamate(1-) + haxglutamyl folate (dhf) -> H+ + phosphate + adp c10h12n5o10p2 + heptaglutamyl folate (dhf)  (cytosol)
   Genes: Fpgs

35. Dihydrofolate:NAD+ oxidoreductase Folate biosynthesis EC:1.5.1.3
   NAD+ + 7,8-dihydrofolate <-> NADH + folate  (cytosol)
   Genes: Dhfr

Genes: Dhfr, Aldh1l2, Fpgs, Mthfd1, Mthfd1l, Ggh, Mthfd2, LOC100760811, Mthfr

Subsystem: FOLATE METABOLISM